One subsystem of 1673725.3 (emmamglass/ProbioticsAndWomensHealth), a genome-scale metabolic model of Peptoniphilus lacydonensis: 10 reactions and 9 genes.
The model file names no subsystems; reactions are grouped by the subsystem or pathway that their identifiers have in BiGG, VMH, KEGG or MetaCyc, so a group may be only a fragment of its pathway.
The model names genes by KEGG entries, such as lbl:LBL_1850. These are probably homologs, not this organism's own genes.

1. Phsophatidyl-L-serine carboxy-lyase, EC 4.1.1.65
   ps_BS + H+ <-> Phosphatidylethanolamine + CO2  (cytosol)
   Genes: lbl:LBL_1850

2. Phosphatidylethanolamine phosphatidohydrolase, EC 3.1.4.4
   H2O + Phosphatidylethanolamine <-> H+ + Aminoethanol + 1,2-diacyl-sn-glycerol 3-phosphate  (cytosol)
   Genes: jaj:EKL02_12380

3. Phosphatidylcholine phosphatidohydrolase, EC 3.1.4.4
   Lecithin + H2O <-> Choline + H+ + 1,2-diacyl-sn-glycerol 3-phosphate  (cytosol)
   Genes: jaj:EKL02_12380

4. CTP:phosphatidate cytidyltransferase, EC 2.7.7.41
   CTP + 1,2-diacyl-sn-glycerol 3-phosphate <-> CDP-diacylglycerol + PPi  (cytosol)
   Genes: phar:NCTC13077_00842

5. CDPdiacylglycerol:sn-glycerol-3-phosphate 3-phosphatidyltransferase, EC 2.7.8.5
   Glycerol-3-phosphate + CDP-diacylglycerol <-> Phosphatidylglycerophosphate + CMP + H+  (cytosol)
   Genes: phar:NCTC13077_00859

6. Phosphatidylglycerophosphate phosphohydrolase, EC 3.1.3.27
   H2O + Phosphatidylglycerophosphate <-> Phosphate + Phosphatidylglycerol  (cytosol)
   Genes: pvo:PVOR_22114 or bpu:BPUM_1917

7. cardiolipin synthase, EC 2.7.8.-
   2 Phosphatidylglycerol <-> Glycerol + Cardiolipin  (cytosol)
   Genes: anr:Ana3638_18280 or phar:NCTC13077_00190

8. 1.1.1.8-RXN, EC 1.1.1.94
   NAD + Glycerol-3-phosphate <-> NADH + H+ + Glycerone-phosphate  (cytosol)
   Genes: phar:NCTC13077_00886

9. Glycerol-3-Phosphate Dehydrogenase (Nad(P)+)-(Nadp), EC 1.1.1.94
   NADP + Glycerol-3-phosphate <-> NADPH + H+ + Glycerone-phosphate  (cytosol)
   Genes: phar:NCTC13077_00886

10. CTP:sn-glycerol-3-phosphate cytidylyltransferase, EC 2.7.7.39
   CTP + Glycerol-3-phosphate <-> CDPglycerol + PPi  (cytosol)

Genes: lbl:LBL_1850, jaj:EKL02_12380, phar:NCTC13077_00842, phar:NCTC13077_00859, pvo:PVOR_22114, bpu:BPUM_1917, anr:Ana3638_18280, phar:NCTC13077_00190, phar:NCTC13077_00886

Subsystem: Glycerophospholipid metabolism